One subsystem of Pantoea.dispersa_25_model (LanCong07/maize), a genome-scale metabolic model of Pantoea dispersa: 24 reactions and 4 genes.
The model file names no subsystems; reactions are grouped by the subsystem or pathway that their identifiers have in BiGG, VMH, KEGG or MetaCyc, so a group may be only a fragment of its pathway.

reaction | equation | compartment | EC | gene rule | PMID
4-amino-2-methyl-5-phosphomethylpyrimidine synthetase | 5-amino-1-(5-phospho-D-ribosyl)imidazole + H2O + NAD+ -> 4-Amino-2-methyl-5-phosphomethylpyrimidine + 2 Formate + 3 H+ + NADH | cytosol | - | bin1_fa_11 | -
Phosphomethylpyrimidine kinase | 4-Amino-2-methyl-5-phosphomethylpyrimidine + ATP -> 2-Methyl-4-amino-5-hydroxymethylpyrimidine diphosphate + ADP | cytosol | 2.7.4.7 | - | -
Thiamine-phosphate diphosphorylase | 2-Methyl-4-amino-5-hydroxymethylpyrimidine diphosphate + 4-Methyl-5-(2-phosphoethyl)-thiazole + H+ -> Diphosphate + Thiamin monophosphate | cytosol | 2.5.1.3 | - | -
Thiamine-phosphate kinase | ATP + Thiamin monophosphate -> ADP + Thiamine diphosphate | cytosol | 2.7.4.16 | - | -
1-deoxy-D-xylulose 5-phosphate synthase | Glyceraldehyde 3-phosphate + H+ + Pyruvate -> CO2 + 1-deoxy-D-xylulose 5-phosphate | cytosol | 2.2.1.7 | - | -
Thiazole phosphate synthesis | ATP + L-Cysteine + 1-deoxy-D-xylulose 5-phosphate + L-Tyrosine -> 4-Hydroxy-benzyl alcohol + 4-Methyl-5-(2-phosphoethyl)-thiazole + L-Alanine + AMP + CO2 + H2O + H+ + Diphosphate | cytosol | - | - | -
GDP diphosphokinase | ATP + GDP -> AMP + H+ + Guanosine 3',5'-bis(diphosphate) | cytosol | 2.7.6.5 | bin1_fa_15 or bin1_fa_21 | -
Guanosine-3',5'-bis(diphosphate) 3'-diphosphatase | H2O + Guanosine 3',5'-bis(diphosphate) -> GDP + Diphosphate | cytosol | 3.1.7.2 | bin1_fa_21 | -
GTP diphosphokinase | ATP + GTP -> AMP + Guanosine 3'-diphosphate 5'-triphosphate + H+ | cytosol | 2.7.6.5 | bin1_fa_15 | -
Guanosine 3'-diphosphate 5'-triphosphate 3'-diphosphatase | Guanosine 3'-diphosphate 5'-triphosphate + H2O -> GTP + Diphosphate | cytosol | 3.1.7.2 | bin1_fa_21 | -
Isopentenyl-diphosphate D-isomerase | Isopentenyl diphosphate <-> Dimethylallyl diphosphate | cytosol | 5.3.3.2 | - | -
Dimethylallyltranstransferase | Dimethylallyl diphosphate + Isopentenyl diphosphate -> Geranyl diphosphate + Diphosphate | cytosol | 2.5.1.1 | - | -
Geranyltranstransferase | Geranyl diphosphate + Isopentenyl diphosphate -> Farnesyl diphosphate + Diphosphate | cytosol | 2.5.1.10 | - | -
Octaprenyl pyrophosphate synthase | Farnesyl diphosphate + 5 Isopentenyl diphosphate -> All-trans-Octaprenyl diphosphate + 5 Diphosphate | cytosol | 2.5.1.90 | - | -
1,4-dihydroxy-2-naphthoate octaprenyltransferase | 1,4-Dihydroxy-2-naphthoate + All-trans-Octaprenyl diphosphate -> 2-Demethylmenaquinone 8 + CO2 + H+ + Diphosphate | cytosol | - | - | -
Nicotinamide-nucleotide adenylyltransferase | ATP + H+ + NMN -> NAD+ + Diphosphate | cytosol | 2.7.7.1, 2.7.7.18 | - | -
Naphthoate synthase | O-Succinylbenzoyl-CoA -> CoA + 1,4-Dihydroxy-2-naphthoate | cytosol | 4.1.3.36 | - | -
Pantothenate kinase | ATP + (R)-Pantothenate -> D-4'-Phosphopantothenate + ADP + H+ | cytosol | 2.7.1.33 | bin1_fa_16 | -
Phosphopantothenoylcysteine decarboxylase | N-((R)-4-Phosphopantothenoyl)-L-cysteine + H+ -> CO2 + Pantetheine 4'-phosphate | cytosol | 4.1.1.36 | - | -
Pantetheine-phosphate adenylyltransferase | ATP + H+ + Pantetheine 4'-phosphate -> Dephospho-CoA + Diphosphate | cytosol | 2.7.7.3 | - | -
Dephospho-CoA kinase | ATP + Dephospho-CoA -> ADP + CoA + H+ | cytosol | 2.7.1.24 | - | -
Pyridoxal 5-phosphate synthase | Glyceraldehyde 3-phosphate + L-Glutamine + D-Ribulose 5-phosphate <-> L-Glutamate + 3 H2O + H+ + Phosphate + Pyridoxal 5'-phosphate | cytosol | 4.3.3.6 | - | -
Riboflavin kinase | ATP + Riboflavin C17H20N4O6 -> ADP + FMN C17H19N4O9P + H+ | cytosol | 2.7.1.26 | - | -
FMN reductase | FMN C17H19N4O9P + H+ + NADH -> Reduced FMN + NAD+ | cytosol | 1.5.1.-, 1.5.1.36, 1.5.1.39, 1.5.1.41, 1.5.1.42 | - | -

Subsystem: Cofactor and Prosthetic Group Biosynthesis